Sulfur metabolism in Clostridium sp. CAG:413
Subsystem of 1262803.0 (lanl/friendlyNets), a genome-scale metabolic model of Clostridium sp. CAG:413. It holds 3 reactions and 1 gene.
The model file names no subsystems; reactions are grouped by the subsystem or pathway that their identifiers have in BiGG, VMH, KEGG or MetaCyc, so a group may be only a fragment of its pathway.

1. adenosine 3',5'-bisphosphate,sulfite:oxidized-thioredoxin oxidoreductase (3'-phosphoadenosine-5'-phosphosulfate -forming) (rxn05239_c0), EC 1.8.4.8
   3-phosphoadenylylsulfate + trdrd -> Adenosine 3-5-bisphosphate + H+ + Sulfite + trdox  (cytosol)
   Genes: CDC09370.1

2. hydrogen-sulfide:flavocytochrome c oxidoreductase (rxn16341_c0), EC 1.8.2.3
   2 Cytochrome c3+ + H2S -> S + H+ + 2 Cytochrome c2+  (cytosol)

3. rxn40040_c0
   5 H2O + 8 Cytochrome c3+ + H2S2O3 -> 2 Sulfate + 11 H+ + 8 Cytochrome c2+  (cytosol)